Path2Models BMID000000141214: genome-scale metabolic model of Amoebophilus asiaticus (strain 5a2)
Generated automatically from KEGG and MetaCyc with the SuBliMinaL Toolbox for the Path2Models project (PMID 24180668). The file also holds 616 placeholder transport steps without genes, one for each metabolite, which are not listed.

The model has 446 reactions, 1174 metabolites and 214 genes. Metabolites by compartment: intracellular 571, extracellular 570, biomass 33.
The model assigns no subsystems; reactions are grouped by the KEGG pathway of their KEGG reaction, so a group may be only a fragment of its pathway. Arrows are two-way because the pipeline did not curate directions.

Subsystems (reactions, genes):
- Reactions with no subsystem: 144, 41
- Fatty acid biosynthesis: 43, 12
- Purine metabolism: 30, 24
- Glycolysis / Gluconeogenesis: 25, 28
- Aminoacyl-tRNA biosynthesis: 25, 39
- Pyruvate metabolism: 20, 17
- Pyrimidine metabolism: 18, 21
- Carbon fixation in photosynthetic organisms: 14, 14
- One carbon pool by folate: 14, 6
- Citrate cycle (TCA cycle): 13, 8
- Lysine biosynthesis: 13, 14
- Peptidoglycan biosynthesis: 13, 19
- Methane metabolism: 12, 17
- Amino sugar and nucleotide sugar metabolism: 11, 10
- Alanine, aspartate and glutamate metabolism: 11, 5
- Fructose and mannose metabolism: 10, 9
- Valine, leucine and isoleucine degradation: 10, 6
- Valine, leucine and isoleucine biosynthesis: 9, 2
- Carbon fixation pathways in prokaryotes: 9, 14
- Pentose phosphate pathway: 8, 6
- Glycine, serine and threonine metabolism: 8, 10
- Biotin metabolism: 8, 4
- Cysteine and methionine metabolism: 7, 5
- Glycerophospholipid metabolism: 7, 7
- Butanoate metabolism: 7, 6
- Phenylalanine, tyrosine and tryptophan biosynthesis: 7, 1
- Lipopolysaccharide biosynthesis: 7, 9
- Glutathione metabolism: 6, 3
- Folate biosynthesis: 6, 1
- Biosynthesis of unsaturated fatty acids: 5, 4
- Arginine and proline metabolism: 5, 3
- D-Glutamine and D-glutamate metabolism: 5, 8
- Phenylalanine metabolism: 5, 2
- Selenocompound metabolism: 5, 3
- Starch and sucrose metabolism: 4, 4
- Nitrogen metabolism: 4, 3
- Glyoxylate and dicarboxylate metabolism: 4, 3
- Polyketide sugar unit biosynthesis: 4, 4
- Streptomycin biosynthesis: 4, 4
- Porphyrin and chlorophyll metabolism: 4, 4
- Ubiquinone and other terpenoid-quinone biosynthesis: 3, 2
- Cyanoamino acid metabolism: 3, 3
- Tyrosine metabolism: 3, 1
- Thiamine metabolism: 3, 3
- Glucosinolate biosynthesis: 3, 1
- Inositol phosphate metabolism: 2, 3
- Pantothenate and CoA biosynthesis: 2, 2
- Tropane, piperidine and pyridine alkaloid biosynthesis: 2, 1
- Isoquinoline alkaloid biosynthesis: 2, 1
- Lipoic acid metabolism: 2, 1
- Terpenoid backbone biosynthesis: 2, 2
- Lysine degradation: 2, 2
- Fatty acid degradation: 2, 2
- Taurine and hypotaurine metabolism: 1, 2
- C5-Branched dibasic acid metabolism: 1, 1
- Novobiocin biosynthesis: 1, 1
- Biosynthesis of vancomycin group antibiotics: 1, 1
- D-Alanine metabolism: 1, 3
- Glycerolipid metabolism: 1, 1
- Tetracycline biosynthesis: 1, 4
- Aflatoxin biosynthesis: 1, 4
- Propanoate metabolism: 1, 4
- Fatty acid elongation: 1, 1
- Zeatin biosynthesis: 1, 1
- N-Glycan biosynthesis: 1, 1
- Penicillin and cephalosporin biosynthesis: 1, 1
- Benzoate degradation: 1, 1
- Tryptophan metabolism: 1, 1
- Aminobenzoate degradation: 1, 1
- Vitamin B6 metabolism: 1, 1
- Galactose metabolism: 1, 1

Biomass reaction BIOMASS_REACTION: glycine + L-tyrosine zwitterion + L-aspartate(1-) + L-lysinium(1+) + L-threonine zwitterion + L-isoleucine zwitterion + L-leucine zwitterion + L-valine zwitterion + L-argininium(1+) + L-asparagine zwitterion + glutamate(1-) + L-glutamine zwitterion + L-proline + L-histidine zwitterion + L-alanine zwitterion + L-serine + L-cysteine zwitterion + L-methionine zwitterion + L-phenylalanine + L-tryptophan zwitterion + AMP + GMP(3-) + CMP + UMP(2-) + dAMP + dGMP(2-) + dCMP(2-) + dTMP + glycogen + ATP => ADP + phosphate + biomass